One subsystem of Lreu (Lactobacillus_reuteri_MM41A_GEM), a genome-scale metabolic model of Limosilactobacillus reuteri: 24 reactions and 13 genes.
The model file names no subsystems; reactions are grouped by the subsystem or pathway that their identifiers have in BiGG, VMH, KEGG or MetaCyc, so a group may be only a fragment of its pathway.

1. cystathionine g lyase, EC 4.4.1.1
   L_Cystathionine + H2O → 2-Oxobutanoate + L-Cysteine + Ammonium  (cytosol)
   Genes: MBLCLPDI_00320

2. Metb1, EC 2.5.1.48
   O-Acetyl-L-homoserine + L-Cysteine → Acetate + L-Cystathionine + proton  (cytosol)
   Genes: G_MBLCLPDI_00320

3. O-succinylhomoserine lyase (L-cysteine), EC 2.5.1.48
   L-Cysteine + O-Succinyl-L-homoserine → L-Cystathionine + proton + Succinate  (cytosol)
   Genes: G_MBLCLPDI_00320

4. cystathionine b lyase, EC 4.4.1.8
   L_Cystathionine + H2O → L-Homocysteine + Ammonium + pyruvate  (cytosol)
   Genes: MBLCLPDI_00320

5. homocysteine S methyltransferase, EC 2.1.1, 2.1.1.10
   S-Adenosyl-L-methionine + L-Homocysteine → S-Adenosyl-L-homocysteine + proton + L-Methionine  (cytosol)
   Genes: MBLCLPDI_01170

6. adenosylhomocysteine nucleosidase, EC 3.2.2.9
   S-Adenosyl-L-homocysteine + H2O → Adenine + S-Ribosyl-L-homocysteine  (cytosol)
   Genes: MBLCLPDI_00684

7. S-ribosylhomocysteine cleavage enzyme, EC 4.4.1.21
   S-Ribosyl-L-homocysteine → 4,5-dihydroxy-2,3-pentanedione + L-Homocysteine  (cytosol)
   Genes: G_MBLCLPDI_01744

8. 4,5-dihydroxy-2,3-pentanedione cyclization (spontaneous)
   4,5-dihydroxy-2,3-pentanedione → (2R,4S)-2-methyl-2,4-dihydroxydihydrofuran-3-one  (cytosol)
   Genes: unknown gene

9. (2R,4S)-2-methyl-2,3,3,4-tetrahydroxytetrahydrofuran synthesis (spontaneous)
   H2O + (2R,4S)-2-methyl-2,4-dihydroxydihydrofuran-3-one → (2R,4S)-2-methyl-2,3,3,4-tetrahydroxytetrahydrofuran  (cytosol)
   Genes: unknown gene

10. Adenosylhomocysteinase, EC 3.3.1.1
   S-Adenosyl-L-homocysteine + H2O ⇌ Adenosine + L-Homocysteine  (cytosol)

11. Homocysteine Methyltransferase, EC 2.1.1.10
   L-Homocysteine + S-Methyl-L-methionine → proton + 2 L-Methionine  (cytosol)
   Genes: G_MBLCLPDI_01170

12. methionine adenosyltransferase, EC 2.5.1.6
   ATP(4-) + H2O + L-Methionine → S-Adenosyl-L-methionine + hydrogenphosphate + Diphosphate  (cytosol)
   Genes: MBLCLPDI_01433

13. Methionine g lyase, EC 4.4.1.11
   H2O + L-Methionine → 2-Oxobutanoate + Methanethiol + Ammonium  (cytosol)
   Genes: MBLCLPDI_00320

14. Methionine transaminase, EC 2.6.1.5, 2.6.1.57
   4-Methylthio-2-oxobutanoate + L-Glutamate ⇌ 2-Oxoglutarate + proton + L-Methionine  (cytosol)
   Genes: MBLCLPDI_00832

15. Methionine oxidation (spontaneous)
   Hydrogen peroxide + L-Methionine → H2O + L-Methionine Sulfoxide  (cytosol)
   Genes: unknown gene

16. L-methionine-S-oxide reductase, EC 1.8.4.13, 1.8.4.14
   L-Methionine Sulfoxide + Reduced thioredoxin → H2O + L-Methionine + Oxidized thioredoxin  (cytosol)
   Genes: G_MBLCLPDI_00204 or G_MBLCLPDI_00589 or G_MBLCLPDI_01983

17. Methionine oxidation 2 (spontaneous)
   Hydrogen peroxide + L-Methionine → H2O + L-methionine-R-sulfoxide  (cytosol)
   Genes: unknown gene

18. L-methionine-R-sulfoxide reductase, EC 1.8.4.14
   L-methionine-R-sulfoxide + Reduced thioredoxin → H2O + L-Methionine + Oxidized thioredoxin  (cytosol)
   Genes: G_MBLCLPDI_00204 or G_MBLCLPDI_00589 or G_MBLCLPDI_01983

19. Methionine synthase, EC 2.1.1.13
   5-Methyltetrahydrofolate + L-Homocysteine → proton + L-Methionine + 5,6,7,8-Tetrahydrofolate  (cytosol)
   Genes: G_MBLCLPDI_02035

20. homoserine O-trans-acetylase, EC 2.3.1.31
   Acetyl-CoA + L-Homoserine ⇌ O-Acetyl-L-homoserine + Coenzyme A  (cytosol)
   Genes: MBLCLPDI_01947

21. O acetylhomoserine  thiol  lyase, EC 2.5.1.49
   O-Acetyl-L-homoserine + Hydrogen sulfide → Acetate + proton + L-Homocysteine  (cytosol)
   Genes: G_MBLCLPDI_00320

22. Homoserine O-succinyltransferase, EC 2.3.1.46
   L-Homoserine + Succinyl-CoA → Coenzyme A + O-Succinyl-L-homoserine  (cytosol)
   Genes: MBLCLPDI_01947

23. O-succinylhomoserine lyase (H2S), EC 2.5.1.-, 2.5.1.48
   Hydrogen sulfide + O-Succinyl-L-homoserine → proton + L-Homocysteine + Succinate  (cytosol)
   Genes: G_MBLCLPDI_00320

24. O succinylhomoserine lyase  elimination   reversible, EC 2.5.1.48, 4.2.99.9, 4.3.1
   H2O + O-Succinyl-L-homoserine → 2-Oxobutanoate + proton + Ammonium + Succinate  (cytosol)
   Genes: G_MBLCLPDI_00320

Genes: MBLCLPDI_00684, MBLCLPDI_00320, MBLCLPDI_01170, MBLCLPDI_01947, MBLCLPDI_01433, MBLCLPDI_00832, G_MBLCLPDI_00320, G_MBLCLPDI_01170, G_MBLCLPDI_02035, G_MBLCLPDI_00204, G_MBLCLPDI_00589, G_MBLCLPDI_01983, G_MBLCLPDI_01744

Subsystem: Methionine Metabolism